EMBL GEMs Bacillus pumilus SH B9: Methylglyoxal Metabolism
Organism: Bacillus pumilus SH B9
4 reactions and 7 genes.
The model file names no subsystems; reactions are grouped by the subsystem or pathway that their identifiers have in BiGG, VMH, KEGG or MetaCyc, so a group may be only a fragment of its pathway.

1. Methylglyoxal synthase (MGSA), EC 4.2.3.3
   Dihydroxyacetone phosphate => Methylglyoxal + Phosphate  (cytosol)
   Genes: WP_050943855.1 or WP_058015492.1 (can also be spontaneous)

2. Aldose reductase (methylglyoxal) (ALR2), EC 1.1.1.-
   H+ + Methylglyoxal + NADPH => Acetol + NADP+  (cytosol)
   Genes: WP_061406943.1

3. Lactoylglutathione lyase (LGTHL), EC 4.4.1.5
   Reduced glutathione + Methylglyoxal => (R)-S-Lactoylglutathione  (cytosol)
   Genes: WP_012011694.1

4. Hydroxyacylglutathione hydrolase (GLYOX), EC 3.1.2.6
   H2O + (R)-S-Lactoylglutathione => Reduced glutathione + H+ + D-Lactate  (cytosol)
   Genes: WP_003217463.1 or WP_061406598.1 or WP_061408198.1

Genes: WP_061406943.1, WP_003217463.1, WP_061406598.1, WP_061408198.1, WP_012011694.1, WP_050943855.1, WP_058015492.1